Tryptophan metabolism in an organism or community that the file does not name
Subsystem of Model Exported from COBRA Toolbox (emilpaulitz/PCM), a genome-scale metabolic model of an organism or community that the file does not name. It holds 14 reactions and 12 genes.

reaction | equation | compartment | EC | gene rule | PMID
acetyl-CoA:aralkylamine N-acetyltransferase | [FA0705] CoA 2:0 [Acetyl coenzyme A] + Serotonin → N-Acetylserotonin + Coenzyme A | chloroplast | - | ATYo_0_1G38820 | -
serotonin O-methyltransferase | 5-Methyltetrahydrofolate + Serotonin → 2 H+, proton + 5,6,7,8-Tetrahydrofolate + 5-Methoxytryptamine | chloroplast | - | ATYo_0_1G57970 | -
2-oxoadipate dehydrogenase complex | 3 H+, proton + 2-Oxoadipate + Coenzyme A + Nicotinamide adenine dinucleotide → Nicotinamide adenine dinucleotide - reduced + Glutaryl-CoA + CO2, carbon dioxide | chloroplast | - | ATYo_0_1G22040 | -
2-oxoadipate dehydrogenase complex | 3 H+, proton + 2-Oxoadipate + Coenzyme A + Nicotinamide adenine dinucleotide → Nicotinamide adenine dinucleotide - reduced + Glutaryl-CoA + CO2, carbon dioxide | chloroplast | - | ATYo_0_1G25310 | -
2-oxoadipate dehydrogenase complex | 3 H+, proton + 2-Oxoadipate + Coenzyme A + Nicotinamide adenine dinucleotide → Nicotinamide adenine dinucleotide - reduced + Glutaryl-CoA + CO2, carbon dioxide | chloroplast | - | ATYo_0_1G42180 | -
2-oxoadipate dehydrogenase complex | 3 H+, proton + 2-Oxoadipate + Coenzyme A + Nicotinamide adenine dinucleotide → Nicotinamide adenine dinucleotide - reduced + Glutaryl-CoA + CO2, carbon dioxide | chloroplast | - | ATYo_0_1G52750 | -
2-oxoadipate dehydrogenase complex | 3 H+, proton + 2-Oxoadipate + Coenzyme A + Nicotinamide adenine dinucleotide → Nicotinamide adenine dinucleotide - reduced + Glutaryl-CoA + CO2, carbon dioxide | chloroplast | - | ATYo_0_1G71650 | -
2-oxoadipate dehydrogenase complex | 3 H+, proton + 2-Oxoadipate + Coenzyme A + Nicotinamide adenine dinucleotide → Nicotinamide adenine dinucleotide - reduced + Glutaryl-CoA + CO2, carbon dioxide | chloroplast | - | ATYo_0_3G20850 | -
2-oxoadipate dehydrogenase complex | 3 H+, proton + 2-Oxoadipate + Coenzyme A + Nicotinamide adenine dinucleotide → Nicotinamide adenine dinucleotide - reduced + Glutaryl-CoA + CO2, carbon dioxide | chloroplast | - | ATYo_0_3G35610 | -
2-oxoadipate dehydrogenase complex | 3 H+, proton + 2-Oxoadipate + Coenzyme A + Nicotinamide adenine dinucleotide → Nicotinamide adenine dinucleotide - reduced + Glutaryl-CoA + CO2, carbon dioxide | chloroplast | - | ATYo_0_3G51630 | -
indole-3-acetamide amidohydrolase | H2O, water + H+, proton + (Indol-3-yl)acetamide → Indole-3-acetate + Ammonia | chloroplast | - | - | -
serotonin O-methyltransferase | 5-Methyltetrahydrofolate + Serotonin → 2 H+, proton + 5,6,7,8-Tetrahydrofolate + 5-Methoxytryptamine | chloroplast | - | ATYo_0_3G57930 | -
serotonin O-methyltransferase | 5-Methyltetrahydrofolate + Serotonin → 2 H+, proton + 5,6,7,8-Tetrahydrofolate + 5-Methoxytryptamine | chloroplast | - | ATYo_0_5G28440 | -
5-hydroxyindoleacetaldehyde:oxygen oxidoreductase | H2O, water + O2, oxygen + 5-Hydroxyindoleacetaldehyde → Hydrogen peroxide + 5-Hydroxyindoleacetate | chloroplast | - | - | -

Genes: ATYo_0_1G22040, ATYo_0_1G25310, ATYo_0_1G42180, ATYo_0_1G52750, ATYo_0_1G71650, ATYo_0_3G20850, ATYo_0_3G35610, ATYo_0_3G51630, ATYo_0_1G38820, ATYo_0_1G57970, ATYo_0_3G57930, ATYo_0_5G28440